# Viral life cycle - HIV-1 - Bifidobacterium breve S27
KEGG pathway bbrs03250
Organism: Bifidobacterium breve S27 (Prokaryotes > Bacteria > Actinomycetota > Bifidobacterium)
Derived from the reference map by orthology, which does not show that the pathway is active here.
Class: Genetic Information Processing > Information processing in viruses

Genes:
  BS27_1176: peptidyl-prolyl cis-trans isomerase A (cyclophilin A) [K03767; EC 5.2.1.8]
